A KEGG organism pathway
Organism: Pectobacterium parmentieri SCC3193 (Prokaryotes > Bacteria > Enterobacteria > Pectobacterium)
Genes are placed on KEGG's reference pathway by orthology. The organism may not use every step.

Reaction sequence 1 (genes listed for only part of it):
1. L-Aspartate => 4-Phospho-L-aspartate. ATP + L-Aspartate <=> ADP + 4-Phospho-L-aspartate (R00480, EC 2.7.2.4). Catalysed by aspartate kinase: W5S_4103; bifunctional aspartokinase / homoserine dehydrogenase 1: W5S_4010; bifunctional aspartokinase / homoserine dehydrogenase 2: W5S_0193.
2. 4-Phospho-L-aspartate => L-Aspartate 4-semialdehyde. L-Aspartate 4-semialdehyde + Orthophosphate + NADP+ <=> 4-Phospho-L-aspartate + NADPH + H+ (R02291, EC 1.2.1.11). Catalysed by aspartate-semialdehyde dehydrogenase: W5S_4297.
3. L-Aspartate 4-semialdehyde <=> L-Homoserine. L-Homoserine + NAD+ <=> L-Aspartate 4-semialdehyde + NADH + H+ (R01773, EC 1.1.1.3). Catalysed by bifunctional aspartokinase / homoserine dehydrogenase 1: W5S_4010; bifunctional aspartokinase / homoserine dehydrogenase 2: W5S_0193. Alternatively: L-Homoserine + NADP+ <=> L-Aspartate 4-semialdehyde + NADPH + H+ (R01775, EC 1.1.1.3). Catalysed by bifunctional aspartokinase / homoserine dehydrogenase 1: W5S_4010; bifunctional aspartokinase / homoserine dehydrogenase 2: W5S_0193.
4. L-Homoserine <=> O-Succinyl-L-homoserine. Succinyl-CoA + L-Homoserine <=> CoA + O-Succinyl-L-homoserine (R01777, EC 2.3.1.46). Catalysed by homoserine O-acetyltransferase/O-succinyltransferase: W5S_0442; homoserine O-succinyltransferase/O-acetyltransferase: W5S_4115.
5. O-Succinyl-L-homoserine => L-Cystathionine. O-Succinyl-L-homoserine + L-Cysteine <=> L-Cystathionine + Succinate (R03260, EC 2.5.1.48). Catalysed by cystathionine gamma-synthase: W5S_0192.
6. From the product of step 3: L-Homoserine => O-Phospho-L-homoserine. ATP + L-Homoserine <=> ADP + O-Phospho-L-homoserine (R01771, EC 2.7.1.39). Catalysed by homoserine kinase: W5S_4009.
7. O-Phospho-L-homoserine => L-Cystathionine. Reaction R13363. No gene is listed for this step.
8. L-Cystathionine => L-Homocysteine. L-Cystathionine + H2O <=> L-Homocysteine + Ammonia + Pyruvate (R01286, EC 4.4.1.13). Catalysed by cysteine-S-conjugate beta-lyase: W5S_0947, W5S_0394.
9. L-Homocysteine => L-Methionine. 5-Methyltetrahydrofolate + L-Homocysteine <=> Tetrahydrofolate + L-Methionine (R00946, EC 2.1.1.13). Catalysed by 5-methyltetrahydrofolate--homocysteine methyltransferase: W5S_4107. Alternatively: 5-Methyltetrahydropteroyltri-L-glutamate + L-Homocysteine <=> Tetrahydropteroyltri-L-glutamate + L-Methionine (R04405, EC 2.1.1.14). Catalysed by 5-methyltetrahydropteroyltriglutamate--homocysteine methyltransferase: W5S_1276, W5S_4507.

Reaction sequence 2:
1. L-Serine <=> O-Acetyl-L-serine. L-Serine + Acetyl-CoA <=> O-Acetyl-L-serine + CoA (R00586, EC 2.3.1.30). Catalysed by serine O-acetyltransferase: W5S_4512.
2. O-Acetyl-L-serine + Hydrogen sulfide => L-Cysteine. O-Acetyl-L-serine + Hydrogen sulfide <=> L-Cysteine + Acetate (R00897, EC 2.5.1.47). Catalysed by cysteine synthase: W5S_3253, W5S_0906.

Reaction sequence 3 (genes listed for only part of it):
1. L-Methionine => S-Adenosyl-L-methionine. Orthophosphate + Diphosphate + S-Adenosyl-L-methionine <=> ATP + L-Methionine + H2O (R00177, EC 2.5.1.6). Catalysed by S-adenosylmethionine synthetase: W5S_4051, W5S_4247.
2. S-Adenosyl-L-methionine => S-Adenosylmethioninamine. Reaction R00178. No gene is listed for this step.
3. S-Adenosylmethioninamine => 5'-Methylthioadenosine. Reaction R01920. No gene is listed for this step.
4. 5'-Methylthioadenosine => 5-Methylthio-D-ribose. 5'-Methylthioadenosine + H2O <=> Adenine + 5-Methylthio-D-ribose (R01401, EC 3.2.2.9). Catalysed by adenosylhomocysteine nucleosidase: W5S_1083.
5. 5-Methylthio-D-ribose => S-Methyl-5-thio-D-ribose 1-phosphate. ATP + 5-Methylthio-D-ribose <=> ADP + S-Methyl-5-thio-D-ribose 1-phosphate (R04143, EC 2.7.1.100). Catalysed by 5-methylthioribose kinase: W5S_3584.
* Alternative to steps 4-5: 5'-Methylthioadenosine => S-Methyl-5-thio-D-ribose 1-phosphate. 5'-Methylthioadenosine + Orthophosphate <=> Adenine + S-Methyl-5-thio-D-ribose 1-phosphate (R01402, EC 2.4.2.28). Catalysed by purine-nucleoside/S-methyl-5'-thioadenosine phosphorylase / adenosine deaminase: W5S_1035.
6. S-Methyl-5-thio-D-ribose 1-phosphate <=> S-Methyl-5-thio-D-ribulose 1-phosphate (R04420, EC 5.3.1.23). Catalysed by methylthioribose-1-phosphate isomerase: W5S_3585.
7. S-Methyl-5-thio-D-ribulose 1-phosphate => 2,3-Diketo-5-methylthiopentyl-1-phosphate. S-Methyl-5-thio-D-ribulose 1-phosphate <=> 2,3-Diketo-5-methylthiopentyl-1-phosphate + H2O (R07392, EC 4.2.1.109). Catalysed by methylthioribulose-1-phosphate dehydratase: W5S_3593.
8. 2,3-Diketo-5-methylthiopentyl-1-phosphate => 2-Hydroxy-3-keto-5-methylthiopentenyl-1-phosphate. Reaction R07393. No gene is listed for this step.
9. 2-Hydroxy-3-keto-5-methylthiopentenyl-1-phosphate => 1,2-Dihydroxy-5-(methylthio)pent-1-en-3-one. Reaction R07394. No gene is listed for this step.
* Alternative to steps 8-9: 2,3-Diketo-5-methylthiopentyl-1-phosphate => 1,2-Dihydroxy-5-(methylthio)pent-1-en-3-one. 2,3-Diketo-5-methylthiopentyl-1-phosphate + H2O <=> 1,2-Dihydroxy-5-(methylthio)pent-1-en-3-one + Orthophosphate (R07395, EC 3.1.3.77). Catalysed by enolase-phosphatase E1: W5S_3592.
10. 1,2-Dihydroxy-5-(methylthio)pent-1-en-3-one => 4-Methylthio-2-oxobutanoic acid. 1,2-Dihydroxy-5-(methylthio)pent-1-en-3-one + Oxygen <=> 4-Methylthio-2-oxobutanoic acid + Formate (R07364, EC 1.13.11.54). Catalysed by 1,2-dihydroxy-3-keto-5-methylthiopentene dioxygenase: W5S_3591, W5S_1432.
11. 4-Methylthio-2-oxobutanoic acid => L-Methionine. 4-Methylthio-2-oxobutanoic acid + L-Glutamate <=> L-Methionine + 2-Oxoglutarate (R07396, EC 2.6.1.57). Catalysed by aromatic-amino-acid transaminase: W5S_3782.

Reaction sequence 4 (genes listed for only part of it):
1. L-Methionine => S-Adenosyl-L-methionine. Reaction R00177 (W5S_4051, W5S_4247), as in step 1 of reaction sequence 3.
2. S-Adenosyl-L-methionine => S-Adenosyl-L-homocysteine. Reaction R10404. No gene is listed for this step.
3. S-Adenosyl-L-homocysteine => S-Ribosyl-L-homocysteine. S-Adenosyl-L-homocysteine + H2O <=> S-Ribosyl-L-homocysteine + Adenine (R00194, EC 3.2.2.9). Catalysed by adenosylhomocysteine nucleosidase: W5S_1083.
4. S-Ribosyl-L-homocysteine => L-Homocysteine. S-Ribosyl-L-homocysteine <=> (S)-4,5-Dihydroxypentane-2,3-dione + L-Homocysteine (R01291, EC 4.4.1.21). Catalysed by S-ribosylhomocysteine lyase: W5S_1019.
5. L-Homocysteine => L-Cystathionine. Reaction R10305. No gene is listed for this step.
6. L-Cystathionine <=> L-Cysteine. Reaction R01001. No gene is listed for this step.

Further reactions:
* S-Adenosyl-L-methionine => S-Adenosyl-L-homocysteine. S-Adenosyl-L-methionine + DNA cytosine <=> S-Adenosyl-L-homocysteine + 5-Methylcytosine in DNA (R04858, EC 2.1.1.37). Catalysed by DNA (cytosine-5)-methyltransferase 1: W5S_1600, W5S_1524.
* Methanethiol => L-Methionine. O-Acetyl-L-homoserine + Methanethiol <=> L-Methionine + Acetate (R00651, EC 2.5.1.49). Catalysed by O-acetylhomoserine (thiol)-lyase: W5S_0820.
* S-Adenosyl-L-methionine => N-Acyl-L-homoserine lactone + 5'-Methylthioadenosine. Acyl-[acyl-carrier protein] + S-Adenosyl-L-methionine <=> Acyl-carrier protein + 5'-Methylthioadenosine + N-Acyl-L-homoserine lactone (R08940, EC 2.3.1.184). Catalysed by acyl homoserine lactone synthase: W5S_4607.
* 1,2-Dihydroxy-5-(methylthio)pent-1-en-3-one => 3-(Methylthio)propanoate. 1,2-Dihydroxy-5-(methylthio)pent-1-en-3-one + Oxygen <=> 3-(Methylthio)propanoate + Formate + CO (R07363, EC 1.13.11.53). Catalysed by 1,2-dihydroxy-3-keto-5-methylthiopentene dioxygenase: W5S_3591, W5S_1432.
* L-Homocysteine => L-Methionine. S-Methyl-L-methionine + L-Homocysteine <=> 2 L-Methionine (R11063, EC 2.1.1.10). Catalysed by homocysteine S-methyltransferase: W5S_2911.
* L-Homoserine => O-Acetyl-L-homoserine. Acetyl-CoA + L-Homoserine <=> CoA + O-Acetyl-L-homoserine (R01776, EC 2.3.1.31). Catalysed by homoserine O-acetyltransferase/O-succinyltransferase: W5S_0442; homoserine O-succinyltransferase/O-acetyltransferase: W5S_4115.
* O-Acetyl-L-homoserine => L-Homocysteine. O-Acetyl-L-homoserine + Hydrogen sulfide <=> L-Homocysteine + Acetate (R01287, EC 2.5.1.49). Catalysed by O-acetylhomoserine (thiol)-lyase: W5S_0820.
* O-Acetyl-L-homoserine => L-Homocysteine. O-Acetyl-L-homoserine + Thiosulfate + Thioredoxin + H+ <=> L-Homocysteine + Sulfite + Thioredoxin disulfide + Acetate (R02026). Catalysed by cystathionine gamma-synthase: W5S_0192; O-acetylhomoserine (thiol)-lyase: W5S_0820.
* O-Acetyl-L-homoserine => L-Cystathionine. O-Acetyl-L-homoserine + L-Cysteine <=> L-Cystathionine + Acetate (R03217, EC 2.5.1.48). Catalysed by cystathionine gamma-synthase: W5S_0192.
* O-Succinyl-L-homoserine => 2-Oxobutanoate. O-Succinyl-L-homoserine + H2O <=> 2-Oxobutanoate + Succinate + Ammonia (R00999, EC 2.5.1.48). Catalysed by cystathionine gamma-synthase: W5S_0192.
* 2-Oxobutanoate <=> (S)-2-Aminobutanoate. (S)-2-Aminobutanoate + 2-Oxoglutarate <=> 2-Oxobutanoate + L-Glutamate (R10991, EC 2.6.1.42). Catalysed by branched-chain amino acid aminotransferase: W5S_4382.
* (S)-2-Aminobutanoate => gamma-L-Glutamyl-L-2-aminobutyrate. ATP + L-Glutamate + (S)-2-Aminobutanoate <=> ADP + Orthophosphate + gamma-L-Glutamyl-L-2-aminobutyrate (R10993, EC 6.3.2.2). Catalysed by glutamate---cysteine ligase: W5S_1018.
* gamma-L-Glutamyl-L-2-aminobutyrate => Ophthalmate. ATP + gamma-L-Glutamyl-L-2-aminobutyrate + Glycine <=> ADP + Orthophosphate + Ophthalmate (R10994, EC 6.3.2.3). Catalysed by glutathione synthase: W5S_4055.
* O-Succinyl-L-homoserine => L-Homocysteine. O-Succinyl-L-homoserine + Hydrogen sulfide <=> L-Homocysteine + Succinate (R01288, EC 2.5.1.48). Catalysed by cystathionine gamma-synthase: W5S_0192.
* L-Cysteine <=> Pyruvate. L-Cysteine + H2O <=> Hydrogen sulfide + Pyruvate + Ammonia (R00782, EC 4.4.1.13). Catalysed by cysteine-S-conjugate beta-lyase: W5S_0947, W5S_0394.
* 3-Sulfino-L-alanine => 3-Sulfinylpyruvate. 3-Sulfino-L-alanine + 2-Oxoglutarate <=> 3-Sulfinylpyruvate + L-Glutamate (R02619, EC 2.6.1.1). Catalysed by aspartate aminotransferase: W5S_2002.
* Mercaptopyruvate => Pyruvate. Mercaptopyruvate + Thioredoxin <=> Hydrogen sulfide + Pyruvate + Thioredoxin disulfide (R03105, EC 2.8.1.2). Catalysed by thiosulfate/3-mercaptopyruvate sulfurtransferase: W5S_1163, W5S_0942.
* L-Cysteine <=> Mercaptopyruvate. L-Cysteine + 2-Oxoglutarate <=> Mercaptopyruvate + Glutamate (R00896, EC 2.6.1.1). Catalysed by aspartate aminotransferase: W5S_2002.
* L-Cysteate <=> 3-Sulfopyruvate. L-Cysteate + 2-Oxoglutarate <=> 3-Sulfopyruvate + L-Glutamate (R02433, EC 2.6.1.1). Catalysed by aspartate aminotransferase: W5S_2002.
* L-Cysteate => HSO3- + Pyruvate. L-Cysteate + H2O <=> Pyruvate + HSO3- + Ammonia (R07634, EC 4.4.1.25). Catalysed by L-cysteate sulfo-lyase: W5S_1716.
* L-Cysteine <=> D-Cysteine (R00903, EC 5.1.1.10). Catalysed by amino-acid racemase: W5S_3158.
* L-Cystine => Thiocysteine. L-Cystine + H2O <=> Pyruvate + Ammonia + Thiocysteine (R02408, EC 4.4.1.13). Catalysed by cysteine-S-conjugate beta-lyase: W5S_0947, W5S_0394.
* L-Serine => Dehydroalanine. L-Serine <=> Dehydroalanine + H2O (R00590, EC 4.3.1.17). Catalysed by L-serine dehydratase: W5S_2163.
* O-Phospho-L-serine <=> 3-Phosphonooxypyruvate. O-Phospho-L-serine + 2-Oxoglutarate <=> 3-Phosphonooxypyruvate + L-Glutamate (R04173, EC 2.6.1.52). Catalysed by phosphoserine aminotransferase: W5S_1946.
* 3-Phosphonooxypyruvate <=> 3-Phospho-D-glycerate. 3-Phospho-D-glycerate + NAD+ <=> 3-Phosphonooxypyruvate + NADH + H+ (R01513, EC 1.1.1.95). Catalysed by D-3-phosphoglycerate dehydrogenase / 2-oxoglutarate reductase: W5S_4022.
* O-Phospho-L-serine => L-Cysteine. O-Phospho-L-serine + Hydrogen sulfide <=> L-Cysteine + Orthophosphate (R07274, EC 2.5.1.47). Catalysed by cysteine synthase: W5S_3253, W5S_0906.
* O-Acetyl-L-serine => S-Sulfo-L-cysteine. O-Acetyl-L-serine + Thiosulfate <=> S-Sulfo-L-cysteine + Acetate (R03132, EC 2.5.1.144). Catalysed by S-sulfo-L-cysteine synthase (O-acetyl-L-serine-dependent): W5S_0898.
* L-Methionine S-oxide => L-Methionine. L-Methionine + Thioredoxin disulfide + H2O <=> L-Methionine S-oxide + Thioredoxin (R02025, EC 1.8.4.14). Catalysed by L-methionine (R)-S-oxide reductase: W5S_2084.
* (2R)-3-Sulfolactate <=> 3-Sulfopyruvate. (2R)-3-Sulfolactate + NAD+ <=> 3-Sulfopyruvate + NADH + H+ (R07136, EC 1.1.1.37). Catalysed by malate dehydrogenase: W5S_0689.
* D-Cysteate + H2O <=> Pyruvate + HSO3- + Ammonia (R13759). Catalysed by L-cysteate sulfo-lyase: W5S_1716.

This pathway is Cysteine and methionine metabolism - Pectobacterium parmentieri SCC3193.
KEGG pathway pec00270
Class: Metabolism > Amino acid metabolism

Modules complete in this genome:
* Cysteine biosynthesis, serine => cysteine (M00021)
* Methionine biosynthesis, aspartate => homoserine => methionine (M00017)
